One subsystem of model_Tgondii_diamond (BioSystemsUM/merlinv4_paper), a genome-scale metabolic model of Toxoplasma gondii ME49: 9 reactions and 3 genes.

- H2O + Oxygen + Dopamine ⇌ Ammonia + 3,4-Dihydroxyphenylacetaldehyde + Hydrogen peroxide in the inside. Dopamine + H2O + Oxygen <=> 3,4-Dihydroxyphenylacetaldehyde + Ammonia + Hydrogen peroxide (EC 1.4.3.4, 1.4.9.2, 1.4.3.21), encoded by LSD1 [TGME49_242415].
- L-Tyrosine + 2-Oxoglutarate ⇌ L-Glutamate + 3-(4-Hydroxyphenyl)pyruvate in the inside. L-Tyrosine + 2-Oxoglutarate <=> 3-(4-Hydroxyphenyl)pyruvate + L-Glutamate (EC 2.6.1.57, 2.6.1.5, 2.6.1.1, 2.6.1.9), encoded by TGME49_248600 or TGME49_310680.
- Deacetylisoipecoside ⇌ Demethylisoalangiside in the inside. Deacetylisoipecoside <=> Demethylisoalangiside, no gene assigned.
- 6-Hydroxyprotopine ⇌ 2 H2O + Dihydrosanguinarine in the inside. 6-Hydroxyprotopine <=> Dihydrosanguinarine + 2 H2O, no gene assigned.
- Deacetylipecoside ⇌ Demethylalangiside in the inside. Deacetylipecoside <=> Demethylalangiside, no gene assigned.
- 7-O-Acetylsalutaridinol ⇌ Acetate + Thebaine in the inside. 7-O-Acetylsalutaridinol <=> Thebaine + Acetate (EC 4.2.99.24), no gene assigned.
- (13S,14R)-1,8-Dihydroxy-13-O-acetyl-N-methylcanadine ⇌ H+ + 4'-O-Desmethyl-3-O-acetylpapaveroxine in the inside. (13S,14R)-1,8-Dihydroxy-13-O-acetyl-N-methylcanadine <=> 4'-O-Desmethyl-3-O-acetylpapaveroxine + H+, no gene assigned.
- Papaveroxine ⇌ Narcotine hemiacetal in the inside. Papaveroxine <=> Narcotine hemiacetal, no gene assigned.
- 4'-O-Desmethylpapaveroxine ⇌ Narcotoline hemiacetal in the inside. 4'-O-Desmethylpapaveroxine <=> Narcotoline hemiacetal, no gene assigned.

Subsystem: Isoquinoline alkaloid biosynthesis